Tyrosine metabolism in Mycobacterium marinum
Subsystem of 1781.90 (emmamglass/ProbioticsAndWomensHealth), a genome-scale metabolic model of Mycobacterium marinum. It holds 22 reactions and 28 genes.
The model file names no subsystems; reactions are grouped by the subsystem or pathway that their identifiers have in BiGG, VMH, KEGG or MetaCyc, so a group may be only a fragment of its pathway.
The model names genes by KEGG entries, such as mmae:MMARE11_13560. These are probably homologs, not this organism's own genes.

- L-Adrenaline + H2O + O2 → H2O2 + Methanamine + 3,4-Dihydroxymandelaldehyde in the cytosol. Adrenaline Oxidase (EC 1.4.3.4), encoded by mmae:MMARE11_13560 or mmi:MMAR_3362.
- 3,4-Dihydroxymandelaldehyde + NADH + H+ ⇌ 3,4-Dihydroxyphenylethyleneglycol + NAD in the cytosol. 3,4-Dihydroxyphenylglycolaldehyde Reductase (EC 1.1.1.1), encoded by rpb:RPB_1148 or efa:EF0111 or bts:Btus_1061 or lbj:LBJ_2359 or lpb:SH83_00360 or mdx:BTO20_12475 or aswu:HUW51_13725 or mmi:MMAR_2782 or efd:EFD32_0104 or mmi:MMAR_2739 or mmi:MMAR_4110 or mmi:MMAR_4935 or lic:LIC_11586 or gpo:GPOL_c28920 or mli:MULP_05152 or mthn:4412656_03991 or mmi:MMAR_0405.
- S-Adenosyl-L-methionine + 3,4-Dihydroxyphenylethyleneglycol ⇌ 3-Methoxy-4-hydroxyphenylethyleneglycol + S-Adenosyl-homocysteine + H+ in the cytosol. S-Adenosyl-L-methionine:catechol O-methyltransferase (EC 2.1.1.6), encoded by mli:MULP_03106.
- S-Adenosyl-L-methionine + L-Adrenaline ⇌ S-Adenosyl-homocysteine + H+ + L-Metanephrine in the cytosol. Adrenaline O-Methyltransferase (EC 2.1.1.6), encoded by mli:MULP_03106.
- Dihydroxymandelic acid + S-Adenosyl-L-methionine ⇌ Vanillylmandelic acid + S-Adenosyl-homocysteine + H+ in the cytosol. S-Adenosyl-L-methionine:catechol O-methyltransferase (EC 2.1.1.6), encoded by mli:MULP_03106.
- S-Adenosyl-L-methionine + Dopamine ⇌ S-Adenosyl-homocysteine + H+ + 3-Methoxytyramine in the cytosol. RXN6666-7 (EC 2.1.1.6), encoded by mli:MULP_03106.
- Homoprotocatechuate + S-Adenosyl-L-methionine ⇌ Homovanillate + S-Adenosyl-homocysteine + H+ in the cytosol. S-Adenosyl-L-methionine:catechol O-methyltransferase (EC 2.1.1.25, 2.1.1.6), encoded by mli:MULP_03106.
- S-Adenosyl-L-methionine + Arterenol ⇌ S-Adenosyl-homocysteine + H+ + L-Normetanephrine in the cytosol. Noradrenaline O-Methyltransferase (EC 2.1.1.6), encoded by mli:MULP_03106.
- L-Normetanephrine + H2O + O2 → 3-Methoxy-4-hydroxyphenylglycolaldehyde + NH3 + H2O2 in the cytosol. Normetanephrine Oxidase (EC 1.4.3.4), encoded by mmae:MMARE11_13560 or mmi:MMAR_3362.
- 3-Methoxytyramine + H2O + O2 → 3-Methoxy-4-hydroxyphenylacetaldehyde + NH3 + H2O2 in the cytosol. 3-Methoxytyramine:Oxygen Oxidoreductase (Deaminating) (Copper-Containing) (EC 1.4.3.4), encoded by mmae:MMARE11_13560 or mmi:MMAR_3362.
- L-Metanephrine + H2O + O2 → H2O2 + Methanamine + 3-Methoxy-4-hydroxyphenylglycolaldehyde in the cytosol. Metanephrine Oxidase (EC 1.4.3.4), encoded by mmae:MMARE11_13560 or mmi:MMAR_3362.
- Dopamine + H2O + O2 → Protocatechuatealdehyde + NH3 + H2O2 in the cytosol. 4-(2-Aminoethyl)-1,2-benzenediol:oxygen (EC 1.4.3.21, 1.4.3.4, 1.4.3.6), encoded by mmae:MMARE11_13560 or mmi:MMAR_2608 or mmi:MMAR_3362.
- Tyramine + H2O + O2 → 4-Hydroxyphenylacetaldehyde + NH3 + H2O2 in the cytosol. Tyramine:oxygen oxidoreductase(deaminating)(flavin-containing) (EC 1.4.3.21, 1.4.3.4, 1.4.3.6), encoded by mmae:MMARE11_13560 or mmi:MMAR_2608 or mmi:MMAR_3362.
- Arterenol + H2O + O2 → NH3 + H2O2 + 3,4-Dihydroxymandelaldehyde in the cytosol. Noradrenaline Oxidase (EC 1.4.3.4), encoded by mmae:MMARE11_13560 or mmi:MMAR_3362.
- 4-Oxobutanoate + Pyruvate ⇌ 2,4-Dihydroxyhept-2-enedioate in the cytosol. rxn01203 (EC 4.1.2.-), encoded by miq:B5D77_01585 or mli:MULP_00389.
- 5-Carboxy-2-oxohept-3-enedioate + H+ → 2-Hydroxyhepta-2,4-dienedioate + CO2 in the cytosol. 5-Oxopent-3-ene-1,2,5-tricarboxylate carboxy-lyase (EC 4.1.1.68), encoded by sti:Sthe_2803.
- 2-Oxohept-3-enedioate ⇌ 2-Hydroxyhepta-2,4-dienedioate in the cytosol. rxn02885 (EC 5.3.2.M1, 5.3.3.-), encoded by sti:Sthe_2803.
- Homogentisate + O2 → 4-Maleylacetoacetate + H+ in the cytosol. Homogentisate 1,2-dioxygenase (EC 1.13.11.5), encoded by mmi:MMAR_1496.
- L-Dopa + O2 → 4-(L-Alanin-3-yl)-2-hydroxy-cis,cis-muconate 6-semialdehyde + H+ in the cytosol. 3,4-Dihydroxy-L-Phenylalanine:Oxygen 4,5-Oxidoreductase (Recyclizing) (EC 1.13.11.-, 1.13.11.29), encoded by mtv:RVBD_0781.
- Maleylpyruvate ⇌ 3-Fumarylpyruvate in the cytosol. 3-Maleylpyruvate cis-trans-isomerase (EC 5.2.1.2, 5.2.1.4), encoded by cig:E7741_08320.
- 3-Hydroxyphenylacetate + NADH + O2 + H+ → H2O + NAD + Homoprotocatechuate in the cytosol. 3-Hydroxyphenylacetate,NADH:oxygen oxidoreductase (3-hydroxylating) (EC 1.14.13.3, 1.14.14.9), encoded by eec:EcWSU1_00546.
- NADH + O2 + H+ + 4-Hydroxyphenylacetate → Homoprotocatechuate + H2O + NAD in the cytosol. 4-hydroxyphenylacetate,NADH:oxygen oxidoreductase (3-hydroxylating) (EC 1.14.13.3, 1.14.14.9), encoded by eec:EcWSU1_00546.